glycine betaine degradation III in an organism or community that the file does not name
Subsystem of Andres (Talon-Jost/SynCom), a genome-scale metabolic model of an organism or community that the file does not name. It holds 5 reactions and 6 genes.

reaction | equation | compartment | EC | gene rule | PMID
rxn00165_c0: L-serine ammonia-lyase | L-Serine → Pyruvate + NH3 | cytosol | 4.3.1.17, 4.2.1.13 | gnl_DSMZ_unitig_0_quiver_consensus_1118229_1116856 or gnl_DSMZ_unitig_0_quiver_consensus_6522692_6521319 or gnl_DSMZ_unitig_0_quiver_consensus_6674814_6673315 | -
rxn00426_c0: L-Serine hydro-lyase (deaminating) | L-Serine ⇌ H2O + Dehydroalanine | cytosol | 4.3.1.17, 4.2.1.13 | gnl_DSMZ_unitig_0_quiver_consensus_1118229_1116856 or gnl_DSMZ_unitig_0_quiver_consensus_6522692_6521319 | -
rxn14245_c0: 2-Aminoacrylate aminohydrolase | H2O + Dehydroalanine → Pyruvate + NH3 | cytosol | 4.3.1.17, 4.2.1.13 | gnl_DSMZ_unitig_0_quiver_consensus_1118229_1116856 or gnl_DSMZ_unitig_0_quiver_consensus_6522692_6521319 | -
rxn00692_c0: 5,10-Methylenetetrahydrofolate:glycine hydroxymethyltransferase | H2O + Glycine + 5-10-Methylenetetrahydrofolate ⇌ L-Serine + Tetrahydrofolate | cytosol | 2.1.2.1 | gnl_DSMZ_unitig_0_quiver_consensus_3557862_3559133 or gnl_DSMZ_unitig_0_quiver_consensus_6111511_6112755 or gnl_DSMZ_unitig_0_quiver_consensus_6486741_6485491 | -
rxn15964_c0: 5,10-methylenetetrahydromethanopterin:glycine hydroxymethyltransferase | L-Serine + H4MPT → H2O + Glycine + 5,10-Methylenetetrahydromethanopterin | cytosol | 2.1.2.1 | gnl_DSMZ_unitig_0_quiver_consensus_3557862_3559133 or gnl_DSMZ_unitig_0_quiver_consensus_6111511_6112755 or gnl_DSMZ_unitig_0_quiver_consensus_6486741_6485491 | -